One subsystem of filtered-Reactions.tbl (DriesClose/Validation-PaRMMoSaHN), a genome-scale metabolic model of an organism or community that the file does not name: 20 reactions and 5 genes.

1. pyruvate:NAD+ 2-oxidoreductase (CoA-acetylating), EC 1.8.1.4, 1.6.4.3
   Pyruvate + NAD + CoA -> CO2 + NADH + Acetyl-CoA  (cytosol)
   Genes: (EABAIN_00235 and EABAIN_00240) or EABAIN_00225 or EABAIN_00230 or EABAIN_11385

2. glycine synthase, EC 1.8.1.4, 1.6.4.3
   NAD + Glycine + Tetrahydrofolate -> CO2 + NADH + NH3 + 5-10-Methylenetetrahydrofolate  (cytosol)
   Genes: EABAIN_00225 or EABAIN_11385

3. Dihydrolipoamide:NAD+ oxidoreductase, EC 1.8.1.4, 1.6.4.3
   NAD + Dihydrolipoamide <-> H+ + NADH + Lipoamide  (cytosol)
   Genes: EABAIN_00225 or EABAIN_11385

4. 3-methyl-2-oxobutanoate:[dihydrolipoyllysine-residue (2-methylpropanoyl)transferase] lipoyllysine 2-oxidoreductase (decarboxylating, acceptor-2-methylpropanoylating), EC 1.2.4.4, 1.2.4.3
   H+ + 3-Methyl-2-oxobutanoate + Lipoamide -> CO2 + S-(2-Methylpropionyl)-dihydrolipoamide  (cytosol)
   Genes: EABAIN_00235 and EABAIN_00240

5. 2-methylpropanoyl-CoA:enzyme N6-(dihydrolipoyl)lysine S-(2-methylpropanoyl)transferase, EC 2.3.1.168
   Isobutyryl-CoA + Dihydrolipoamide <-> CoA + S-(2-Methylpropionyl)-dihydrolipoamide  (cytosol)
   Genes: EABAIN_00230

6. rxn07431, EC 1.2.4.4, 1.2.4.3
   Lipoamide + 2-Methyl-1-hydroxypropyl-TPP <-> TPP + S-(2-Methylpropionyl)-dihydrolipoamide  (cytosol)
   Genes: EABAIN_00235 and EABAIN_00240

7. rxn07430, EC 1.2.4.4, 1.2.4.3
   H+ + TPP + 3-Methyl-2-oxobutanoate -> CO2 + 2-Methyl-1-hydroxypropyl-TPP  (cytosol)
   Genes: EABAIN_00235 and EABAIN_00240

8. rxn07432, EC 1.2.4.4, 1.2.4.3
   H+ + TPP + 4MOP -> CO2 + 3-Methyl-1-hydroxybutyl-TPP  (cytosol)
   Genes: EABAIN_00235 and EABAIN_00240

9. rxn07433, EC 1.2.4.4, 1.2.4.3
   Lipoamide + 3-Methyl-1-hydroxybutyl-TPP <-> TPP + S-(3-Methylbutanoyl)-dihydrolipoamide-E  (cytosol)
   Genes: EABAIN_00235 and EABAIN_00240

10. rxn07434, EC 1.2.4.4, 1.2.4.3
   H+ + TPP + 3MOP -> CO2 + 2-Methyl-1-hydroxybutyl-TPP  (cytosol)
   Genes: EABAIN_00235 and EABAIN_00240

11. rxn07435, EC 1.2.4.4, 1.2.4.3
   Lipoamide + 2-Methyl-1-hydroxybutyl-TPP <-> TPP + S-(2-Methylbutanoyl)-dihydrolipoamide-E  (cytosol)
   Genes: EABAIN_00235 and EABAIN_00240

12. (S)-2-methylbutanoyl-CoA:enzyme N6-(dihydrolipoyl)lysine S-(2-methylbutanoyl)transferase, EC 2.3.1.168
   Dihydrolipoamide + 2-Methylbutyryl-CoA <-> CoA + S-(2-Methylbutanoyl)-dihydrolipoamide-E  (cytosol)
   Genes: EABAIN_00230

13. 4-methyl-2-oxopentanoate:[dihydrolipoyllysine-residue (2-methylpropanoyl)transferase] lipoyllysine 2-oxidoreductase (decarboxylating, acceptor-2-methylpropanoylating), EC 1.2.4.4, 1.2.4.3
   H+ + 4MOP + Lipoamide -> CO2 + S-(3-Methylbutanoyl)-dihydrolipoamide-E  (cytosol)
   Genes: EABAIN_00235 and EABAIN_00240

14. (S)-3-Methyl-2-oxopentanoate:[dihydrolipoyllysine-residue (2-methylpropanoyl)transferase] lipoyllysine 2-oxidoreductase (decarboxylating, acceptor-2-methylpropanoylating), EC 1.2.4.4, 1.2.4.3
   H+ + Lipoamide + 3MOP -> CO2 + S-(2-Methylbutanoyl)-dihydrolipoamide-E  (cytosol)
   Genes: EABAIN_00235 and EABAIN_00240

15. 2-oxoadipate dehydrogenase complex, EC 1.8.1.4, 1.6.4.3
   H+ + NAD + CoA + 2-Oxoadipate -> CO2 + NADH + Glutaryl-CoA  (cytosol)
   Genes: EABAIN_00225 or EABAIN_00230 or EABAIN_11385

16. branched chain alpha-keto acid dehydrogenase E2 subunit (din3), EC 2.3.1.168
   Dihydrolipoamide + 2-Methylbutyryl-CoA <-> CoA + S-(2-Methylbutanoyl)-dihydrolipoamide  (cytosol)
   Genes: EABAIN_00230

17. branched chain alpha-keto acid dehydrogenase E2 subunit (din3), EC 2.3.1.168
   Isovaleryl-CoA + Dihydrolipoamide <-> CoA + S-(3-Methylbutanoyl)-dihydrolipoamide  (cytosol)
   Genes: EABAIN_00230

18. dihydrolipoylprotein:NAD+ oxidoreductase, EC 1.8.1.4, 1.6.4.3
   NAD + Dihydrolipolprotein <-> H+ + NADH + Lipoylprotein  (cytosol)
   Genes: EABAIN_00225 or EABAIN_11385

19. 2-Oxoglutarate dehydrogenase complex, EC 1.8.1.4, 1.6.4.3
   NAD + 2-Oxoglutarate + CoA -> CO2 + NADH + Succinyl-CoA  (cytosol)
   Genes: EABAIN_00225 or EABAIN_00230 or EABAIN_11385

20. enzyme N6-(dihydrolipoyl)lysine:NAD+ oxidoreductase, EC 1.8.1.4, 1.6.4.3
   NAD + Dihydrolipoamide-E <-> H+ + NADH + Enzyme N6-(lipoyl)lysine  (cytosol)
   Genes: EABAIN_00225 or EABAIN_11385

Genes: EABAIN_00235, EABAIN_00240, EABAIN_00225, EABAIN_00230, EABAIN_11385

Subsystem: 2-oxoisovalerate decarboxylation to isobutanoyl-CoA